output_pathwaytools_sf301 (PaulineGHG/aucomana): 3-methylbutanol biosynthesis (engineered)
Organism: an organism or community that the file does not name
5 reactions and 4 genes.

1. 2-isopropylmalate synthase
   3-methyl-2-oxobutanoate + H2O + acetyl-CoA => H+ + (2S)-2-isopropylmalate + CoA  (cytosol)
   Genes: SF0069

2. 3-isopropylmalate dehydratase
   2-isopropylmaleate + H2O <=> (2S)-2-isopropylmalate  (cytosol)
   Genes: (SF0067) or (SF0066)

3. 3-isopropylmalate dehydrogenase
   (2R,3S)-3-isopropylmalate + NAD+ => (2S)-2-isopropyl-3-oxosuccinate + NADH + H+  (cytosol)
   Genes: SF0068

4. 2-Oxo-4-methyl-3-carboxypentanoate decarboxylation
   H+ + (2S)-2-isopropyl-3-oxosuccinate => 4-methyl-2-oxopentanoate + CO2  (cytosol)

5. 3-isopropylmalate dehydratase
   (2R,3S)-3-isopropylmalate <=> 2-isopropylmaleate + H2O  (cytosol)
   Genes: SF0066